One subsystem of AGORA2 Shigella sonnei 53G, a genome-scale metabolic model of Shigella sonnei 53G, version 2.01: 18 reactions and 8 genes.

reaction | equation | compartment | EC | gene rule | PMID
Hydrolysis of L-alanyl-L-aspartate | L-alanyl-L-aspartate + H2O <=> L-alanine + L-aspartate | cytosol | 3.4.11.23 | Shigella_sonnei_53G__.RAST.CDS.188 or Shigella_sonnei_53G__.RAST.CDS.5073 or (Shigella_sonnei_53G__.RAST.CDS.2858 or Shigella_sonnei_53G__.RAST.CDS.2859) or Shigella_sonnei_53G__.RAST.CDS.987 or Shigella_sonnei_53G__.RAST.CDS.293 or Shigella_sonnei_53G__.RAST.CDS.868 or Shigella_sonnei_53G__.RAST.CDS.2989 or Shigella_sonnei_53G__.RAST.CDS.868 | -
Hydrolysis of L-alanyl-L-glutamine | L-alanyl-L-glutamine + H2O <=> L-alanine + L-glutamine | cytosol | 3.4.11.23 | Shigella_sonnei_53G__.RAST.CDS.188 or Shigella_sonnei_53G__.RAST.CDS.5073 or (Shigella_sonnei_53G__.RAST.CDS.2858 or Shigella_sonnei_53G__.RAST.CDS.2859) or Shigella_sonnei_53G__.RAST.CDS.987 or Shigella_sonnei_53G__.RAST.CDS.293 or Shigella_sonnei_53G__.RAST.CDS.868 or Shigella_sonnei_53G__.RAST.CDS.2989 or Shigella_sonnei_53G__.RAST.CDS.868 | -
Hydrolysis of L-alanyl-L-glutamate | L-alanyl-L-glutamate + H2O <=> L-alanine + L-glutamate | cytosol | 3.4.11.23 | Shigella_sonnei_53G__.RAST.CDS.188 or Shigella_sonnei_53G__.RAST.CDS.5073 or (Shigella_sonnei_53G__.RAST.CDS.2859 or Shigella_sonnei_53G__.RAST.CDS.2858) or Shigella_sonnei_53G__.RAST.CDS.987 or Shigella_sonnei_53G__.RAST.CDS.293 or Shigella_sonnei_53G__.RAST.CDS.868 or Shigella_sonnei_53G__.RAST.CDS.2989 or Shigella_sonnei_53G__.RAST.CDS.868 | -
Hydrolysis of L-alanylglycine | L-alanylglycine + H2O <=> L-alanine + Glycine | cytosol | 3.4.11.23 | Shigella_sonnei_53G__.RAST.CDS.188 or Shigella_sonnei_53G__.RAST.CDS.5073 or (Shigella_sonnei_53G__.RAST.CDS.2859 or Shigella_sonnei_53G__.RAST.CDS.2858) or Shigella_sonnei_53G__.RAST.CDS.987 or Shigella_sonnei_53G__.RAST.CDS.293 or Shigella_sonnei_53G__.RAST.CDS.868 or Shigella_sonnei_53G__.RAST.CDS.2989 or Shigella_sonnei_53G__.RAST.CDS.868 | -
Hydrolysis of L-alanyl-L-histidine | L-alanyl-L-histidine + H2O <=> L-alanine + L-histidine | cytosol | 3.4.11.23 | Shigella_sonnei_53G__.RAST.CDS.188 or Shigella_sonnei_53G__.RAST.CDS.5073 or (Shigella_sonnei_53G__.RAST.CDS.2859 or Shigella_sonnei_53G__.RAST.CDS.2858) or Shigella_sonnei_53G__.RAST.CDS.987 or Shigella_sonnei_53G__.RAST.CDS.293 or Shigella_sonnei_53G__.RAST.CDS.868 or Shigella_sonnei_53G__.RAST.CDS.2989 or Shigella_sonnei_53G__.RAST.CDS.868 | -
Hydrolysis of L-alanyl-L-leucine | L-alanyl-L-leucine + H2O <=> L-alanine + L-leucine | cytosol | 3.4.11.23 | Shigella_sonnei_53G__.RAST.CDS.188 or Shigella_sonnei_53G__.RAST.CDS.5073 or (Shigella_sonnei_53G__.RAST.CDS.2859 or Shigella_sonnei_53G__.RAST.CDS.2858) or Shigella_sonnei_53G__.RAST.CDS.987 or Shigella_sonnei_53G__.RAST.CDS.293 or Shigella_sonnei_53G__.RAST.CDS.868 or Shigella_sonnei_53G__.RAST.CDS.2989 or Shigella_sonnei_53G__.RAST.CDS.868 | -
Hydrolysis of L-alanyl-L-threonine | L-alanyl-L-threonine + H2O <=> L-alanine + L-threonine | cytosol | 3.4.11.23 | Shigella_sonnei_53G__.RAST.CDS.188 or Shigella_sonnei_53G__.RAST.CDS.5073 or (Shigella_sonnei_53G__.RAST.CDS.2859 or Shigella_sonnei_53G__.RAST.CDS.2858) or Shigella_sonnei_53G__.RAST.CDS.987 or Shigella_sonnei_53G__.RAST.CDS.293 or Shigella_sonnei_53G__.RAST.CDS.868 or Shigella_sonnei_53G__.RAST.CDS.2989 or Shigella_sonnei_53G__.RAST.CDS.868 | -
Hydrolysis of L-methionyl-L-alanine | H2O + L-methionyl-L-alanine <=> L-alanine + L-methionine | cytosol | 3.4.11.23 | Shigella_sonnei_53G__.RAST.CDS.188 or Shigella_sonnei_53G__.RAST.CDS.5073 or (Shigella_sonnei_53G__.RAST.CDS.2859 or Shigella_sonnei_53G__.RAST.CDS.2858) or Shigella_sonnei_53G__.RAST.CDS.987 or Shigella_sonnei_53G__.RAST.CDS.293 or Shigella_sonnei_53G__.RAST.CDS.868 or Shigella_sonnei_53G__.RAST.CDS.2989 or Shigella_sonnei_53G__.RAST.CDS.868 | -
Hydrolysis of Glycyl-L-methionine | Glycyl-L-methionine + H2O <=> Glycine + L-methionine | cytosol | 3.4.11.23 | Shigella_sonnei_53G__.RAST.CDS.188 or Shigella_sonnei_53G__.RAST.CDS.5073 or (Shigella_sonnei_53G__.RAST.CDS.2858 or Shigella_sonnei_53G__.RAST.CDS.2859) or Shigella_sonnei_53G__.RAST.CDS.987 or Shigella_sonnei_53G__.RAST.CDS.293 or Shigella_sonnei_53G__.RAST.CDS.868 or Shigella_sonnei_53G__.RAST.CDS.2989 or Shigella_sonnei_53G__.RAST.CDS.868 | -
Hydrolysis of Glycyl-L-asparagine | Glycyl-L-asparagine + H2O <=> L-asparagine + Glycine | cytosol | 3.4.11.23 | Shigella_sonnei_53G__.RAST.CDS.188 or Shigella_sonnei_53G__.RAST.CDS.5073 or (Shigella_sonnei_53G__.RAST.CDS.2859 or Shigella_sonnei_53G__.RAST.CDS.2858) or Shigella_sonnei_53G__.RAST.CDS.987 or Shigella_sonnei_53G__.RAST.CDS.293 or Shigella_sonnei_53G__.RAST.CDS.868 or Shigella_sonnei_53G__.RAST.CDS.2989 or Shigella_sonnei_53G__.RAST.CDS.868 | -
Hydrolysis of Glycyl-L-aspartate | Glycyl-L-aspartate + H2O <=> L-aspartate + Glycine | cytosol | 3.4.11.23 | Shigella_sonnei_53G__.RAST.CDS.188 or Shigella_sonnei_53G__.RAST.CDS.5073 or (Shigella_sonnei_53G__.RAST.CDS.2859 or Shigella_sonnei_53G__.RAST.CDS.2858) or Shigella_sonnei_53G__.RAST.CDS.987 or Shigella_sonnei_53G__.RAST.CDS.293 or Shigella_sonnei_53G__.RAST.CDS.868 or Shigella_sonnei_53G__.RAST.CDS.2989 or Shigella_sonnei_53G__.RAST.CDS.868 | -
Hydrolysis of Glycyl-L-glutamine | Glycyl-L-glutamine + H2O <=> L-glutamine + Glycine | cytosol | 3.4.11.23 | Shigella_sonnei_53G__.RAST.CDS.188 or Shigella_sonnei_53G__.RAST.CDS.5073 or (Shigella_sonnei_53G__.RAST.CDS.2858 or Shigella_sonnei_53G__.RAST.CDS.2859) or Shigella_sonnei_53G__.RAST.CDS.987 or Shigella_sonnei_53G__.RAST.CDS.293 or Shigella_sonnei_53G__.RAST.CDS.868 or Shigella_sonnei_53G__.RAST.CDS.2989 or Shigella_sonnei_53G__.RAST.CDS.868 | -
Hydrolysis of Glycyl-L-glutamate | Glycyl-L-glutamate + H2O <=> L-glutamate + Glycine | cytosol | 3.4.11.23 | Shigella_sonnei_53G__.RAST.CDS.188 or Shigella_sonnei_53G__.RAST.CDS.5073 or (Shigella_sonnei_53G__.RAST.CDS.2858 or Shigella_sonnei_53G__.RAST.CDS.2859) or Shigella_sonnei_53G__.RAST.CDS.987 or Shigella_sonnei_53G__.RAST.CDS.293 or Shigella_sonnei_53G__.RAST.CDS.868 or Shigella_sonnei_53G__.RAST.CDS.2989 or Shigella_sonnei_53G__.RAST.CDS.868 | -
Hydrolysis of Glycylleucine | Glycylleucine + H2O <=> Glycine + L-leucine | cytosol | 3.4.11.2 | Shigella_sonnei_53G__.RAST.CDS.188 or Shigella_sonnei_53G__.RAST.CDS.5073 or (Shigella_sonnei_53G__.RAST.CDS.2859 or Shigella_sonnei_53G__.RAST.CDS.2858) or Shigella_sonnei_53G__.RAST.CDS.987 or Shigella_sonnei_53G__.RAST.CDS.293 or Shigella_sonnei_53G__.RAST.CDS.868 or Shigella_sonnei_53G__.RAST.CDS.2989 or Shigella_sonnei_53G__.RAST.CDS.868 | -
Hydrolysis of Glycylphenylalanine | Glycylphenylalanine + H2O <=> Glycine + L-phenylalanine | cytosol | 3.4.11.2 | Shigella_sonnei_53G__.RAST.CDS.188 or Shigella_sonnei_53G__.RAST.CDS.5073 or (Shigella_sonnei_53G__.RAST.CDS.2858 or Shigella_sonnei_53G__.RAST.CDS.2859) or Shigella_sonnei_53G__.RAST.CDS.987 or Shigella_sonnei_53G__.RAST.CDS.293 or Shigella_sonnei_53G__.RAST.CDS.868 or Shigella_sonnei_53G__.RAST.CDS.2989 or Shigella_sonnei_53G__.RAST.CDS.868 | -
Hydrolysis of Prolylglycine | Glycylproline + H2O <=> Glycine + L-proline | cytosol | 3.4.13.18 | Shigella_sonnei_53G__.RAST.CDS.188 or Shigella_sonnei_53G__.RAST.CDS.5073 or (Shigella_sonnei_53G__.RAST.CDS.2858 or Shigella_sonnei_53G__.RAST.CDS.2859) or Shigella_sonnei_53G__.RAST.CDS.987 or Shigella_sonnei_53G__.RAST.CDS.293 or Shigella_sonnei_53G__.RAST.CDS.868 or Shigella_sonnei_53G__.RAST.CDS.2989 or Shigella_sonnei_53G__.RAST.CDS.868 | -
Hydrolysis of Glycyl-L-tyrosine | Glycyl-L-tyrosine + H2O <=> Glycine + L-tyrosine | cytosol | 3.4.11.23 | Shigella_sonnei_53G__.RAST.CDS.188 or Shigella_sonnei_53G__.RAST.CDS.5073 or (Shigella_sonnei_53G__.RAST.CDS.2859 or Shigella_sonnei_53G__.RAST.CDS.2858) or Shigella_sonnei_53G__.RAST.CDS.987 or Shigella_sonnei_53G__.RAST.CDS.293 or Shigella_sonnei_53G__.RAST.CDS.868 or Shigella_sonnei_53G__.RAST.CDS.2989 or Shigella_sonnei_53G__.RAST.CDS.868 | -
Gly-Cys aminopeptidase | Gly-Cys + H2O => L-cysteine + Glycine | cytosol | - | Shigella_sonnei_53G__.RAST.CDS.188 or Shigella_sonnei_53G__.RAST.CDS.5073 or (Shigella_sonnei_53G__.RAST.CDS.2859 or Shigella_sonnei_53G__.RAST.CDS.2858) or Shigella_sonnei_53G__.RAST.CDS.987 or Shigella_sonnei_53G__.RAST.CDS.293 or Shigella_sonnei_53G__.RAST.CDS.868 or Shigella_sonnei_53G__.RAST.CDS.2989 or Shigella_sonnei_53G__.RAST.CDS.868 | -

Subsystem: Peptide metabolism